Methane metabolism - Methanoculleus bourgensis MS2
KEGG pathway mbg00680
Organism: Methanoculleus bourgensis MS2 (Prokaryotes > Archaea > Methanobacteriota > Methanoculleus)
Projected from a reference pathway through KEGG orthologs, so not all of it need apply to this organism.
Class: Metabolism > Energy metabolism

Methane is metabolized principally by methanotrophs and methanogens in the global carbon cycle. Methanotrophs consume methane as the only source of carbon, while methanogens produce methane as a metabolic byproduct. Methylotrophs, which are microorganisms that can obtain energy for growth by oxidizing one-carbon compounds, such as methanol and methane, are situated between methanotrophs and methanogens. Methanogens can obtain energy for growth by converting a limited number of substrates to methane under anaerobic conditions. Three types of methanogenic pathways are known: CO2 to methane, methanol to methane, and acetate to methane. Methanogens use 2-mercaptoethanesulfonate (CoM; coenzyme M) as the terminal methyl carrier in methanogenesis and have four enzymes for CoM biosynthesis. Coenzyme B-Coenzyme M heterodisulfide reductase (Hdr), requiring for the final reaction steps of methanogenic pathway, is divided into two types: cytoplasmic HdrABC in most methanogens and membrane-bound HdrED in Methanosarcina species. In methanotrophs and methyltrophs methane is oxidized to form formaldehyde, which is at the diverging point for further oxidation to CO2 for energy source and assimilation for biosynthesis. There are three pathways that convert formaldehyde to C2 or C3 compounds: serine pathway, ribulose monophosphate pathway, and xylulose monophosphate pathway. The first two pathways are found in prokaryotes and the third is found in yeast. As a special case of methylotrophs, various amines can be used as carbon sources in trimethylamine metabolism.

Formaldehyde assimilation, ribulose monophosphate pathway (module M00345, partly present)
Step 1: D-Ribulose 5-phosphate + Formaldehyde <=> D-arabino-Hex-3-ulose 6-phosphate (R05338, EC 4.1.2.43). Catalysed by bifunctional enzyme Fae/Hps: BN140_1075; 3-hexulose-6-phosphate synthase / 6-phospho-3-hexuloisomerase: BN140_1140.
Step 2: D-arabino-Hex-3-ulose 6-phosphate <=> D-Fructose 6-phosphate (R05339, EC 5.3.1.27). Catalysed by 6-phospho-3-hexuloisomerase: hps (BN140_0695), BN140_1177; 3-hexulose-6-phosphate synthase / 6-phospho-3-hexuloisomerase: BN140_1140.
Step 3: D-Fructose 6-phosphate => D-Fructose 1,6-bisphosphate. ATP + D-Fructose 6-phosphate <=> ADP + D-Fructose 1,6-bisphosphate (R00756, EC 2.7.1.11). Catalysed by 6-phosphofructokinase 1: pfkA (BN140_2181); ATP-dependent phosphofructokinase / diphosphate-dependent phosphofructokinase: BN140_2247.
Step 4: D-Fructose 1,6-bisphosphate <=> D-Glyceraldehyde 3-phosphate. D-Fructose 1,6-bisphosphate <=> Glycerone phosphate + D-Glyceraldehyde 3-phosphate (R01068, EC 4.1.2.13). Catalysed by fructose 1,6-bisphosphate aldolase/phosphatase: fbpA (BN140_1300); fructose-bisphosphate aldolase / 6-deoxy-5-ketofructose 1-phosphate synthase: BN140_2246; fructose-bisphosphate aldolase / 2-amino-3,7-dideoxy-D-threo-hept-6-ulosonate synthase: fbaA1 (BN140_2035), fbaA3 (BN140_2036).

Acetyl-CoA pathway, CO2 => acetyl-CoA (module M00422, partly present)
Step 1: CO2 <=> CO. CO + H2O + 2 Oxidized ferredoxin <=> CO2 + 2 Reduced ferredoxin + 2 H+ (R07157, EC 1.2.7.4). Catalysed by anaerobic carbon-monoxide dehydrogenase catalytic subunit: cooS (BN140_2260).
Step 2: CO => Acetyl-CoA. Acetyl-CoA + 5,6,7,8-Tetrahydromethanopterin <=> CoA + 5-Methyl-5,6,7,8-tetrahydromethanopterin + CO (R09096). Catalysed by acetyl-CoA decarbonylase/synthase, CODH/ACS complex subunit beta: acsB (BN140_2375); acetyl-CoA decarbonylase/synthase, CODH/ACS complex subunit delta: acsD (BN140_2374); acetyl-CoA decarbonylase/synthase, CODH/ACS complex subunit gamma: acsC (BN140_2373). Alternatively: Acetyl-CoA + Tetrahydrosarcinapterin <=> CoA + 5-Methyl-H4SPT + CO (R10219). Catalysed by acetyl-CoA decarbonylase/synthase, CODH/ACS complex subunit beta: acsB; acetyl-CoA decarbonylase/synthase, CODH/ACS complex subunit delta: acsD; acetyl-CoA decarbonylase/synthase, CODH/ACS complex subunit gamma: acsC.

Further reactions
Glycine => L-Serine. 5,10-Methylenetetrahydrofolate + Glycine + H2O <=> Tetrahydrofolate + L-Serine (R00945, EC 2.1.2.1). Catalysed by glycine hydroxymethyltransferase: glyA (BN140_0555).
2-Phospho-D-glycerate <=> Phosphoenolpyruvate. 2-Phospho-D-glycerate <=> Phosphoenolpyruvate + H2O (R00658, EC 4.2.1.11). Catalysed by enolase 1/2/3: eno (BN140_0579).
Phosphoenolpyruvate => Oxaloacetate. Orthophosphate + Oxaloacetate <=> H2O + Phosphoenolpyruvate + CO2 (R00345, EC 4.1.1.31). Catalysed by phosphoenolpyruvate carboxylase: ppcA (BN140_1458).
Oxaloacetate => (S)-Malate. (S)-Malate + NAD+ <=> Oxaloacetate + NADH + H+ (R00342, EC 1.1.1.37). Catalysed by malate dehydrogenase: mdhA (BN140_0851), ldh (BN140_2565).
CO2 => Formylmethanofuran. Formylmethanofuran + 2 Oxidized ferredoxin + H2O <=> Methanofuran + 2 Reduced ferredoxin + CO2 + 2 H+ (R03015, EC 1.2.7.12). Catalysed by formylmethanofuran dehydrogenase subunit A: fwdA1 (BN140_1256), fwdA3 (BN140_1527), fwdA5 (BN140_1732); formylmethanofuran dehydrogenase subunit B: fwdB1 (BN140_1255), fwdB3 (BN140_1526), fwdB5 (BN140_1731); formylmethanofuran dehydrogenase subunit C: fwdC1 (BN140_1257).
Coenzyme M 7-mercaptoheptanoylthreonine-phosphate heterodisulfide => Coenzyme B + Coenzyme M. Coenzyme B + Coenzyme M + 2 Reduced ferredoxin + 2 CO2 + 2 H+ <=> Coenzyme M 7-mercaptoheptanoylthreonine-phosphate heterodisulfide + 2 Oxidized ferredoxin + 2 Formate (R11944, EC 1.8.98.6). Catalysed by formate dehydrogenase (coenzyme F420) beta subunit: fdhB (BN140_0841), fdhB1 (BN140_1328), fdhB2 (BN140_1330), fdhB3 (BN140_2197); formate dehydrogenase (coenzyme F420) alpha subunit: fdhA (BN140_0842), fdhA1 (BN140_1327), fdhA2 (BN140_1329), fdhA3 (BN140_2198).
(2R)-3-Sulfolactate => 3-Sulfopyruvate. (2R)-3-Sulfolactate + NAD+ <=> 3-Sulfopyruvate + NADH + H+ (R07136, EC 1.1.1.37). Catalysed by malate dehydrogenase: mdhA, ldh.
D-Fructose 1,6-bisphosphate => D-Fructose 6-phosphate. D-Fructose 1,6-bisphosphate + H2O <=> D-Fructose 6-phosphate + Orthophosphate (R00762, EC 3.1.3.11). Catalysed by fructose 1,6-bisphosphate aldolase/phosphatase: fbpA.
L-Serine => 5,10-Methylenetetrahydromethanopterin. L-Serine + 5,6,7,8-Tetrahydromethanopterin <=> 5,10-Methylenetetrahydromethanopterin + Glycine + H2O (R09099, EC 2.1.2.1). Catalysed by glycine hydroxymethyltransferase: glyA.
Formate => CO2. Formate + Coenzyme F420 <=> CO2 + Reduced coenzyme F420 (R10797, EC 1.17.98.3). Catalysed by formate dehydrogenase (coenzyme F420) beta subunit: fdhB, fdhB1, fdhB2, fdhB3; formate dehydrogenase (coenzyme F420) alpha subunit: fdhA, fdhA1, fdhA2, fdhA3.
Formylmethanofuran => Formate. Formylmethanofuran + H2O <=> Formate + Methanofuran (R08060, EC 1.2.7.12). Catalysed by formylmethanofuran dehydrogenase subunit A: fwdA1, fwdA3, fwdA5; formylmethanofuran dehydrogenase subunit B: fwdB1, fwdB3, fwdB5; formylmethanofuran dehydrogenase subunit C: fwdC1.
5,6,7,8-Tetrahydromethanopterin + Formaldehyde => 5,10-Methylenetetrahydromethanopterin. 5,6,7,8-Tetrahydromethanopterin + Formaldehyde <=> 5,10-Methylenetetrahydromethanopterin + H2O (R08058, EC 4.2.1.147). Catalysed by bifunctional enzyme Fae/Hps: BN140_1075.

Compounds on the reference map, across all species
CO2; Pyruvate; Acetyl-CoA; Acetate; Oxaloacetate; Glycine; Glyoxylate; Formate; L-Serine; Formaldehyde; Phosphoenolpyruvate; L-Tyrosine; D-Fructose 6-phosphate; Tetrahydrofolate; Glycerone phosphate; D-Glyceraldehyde 3-phosphate; Methanol; 5,10-Methylenetetrahydrofolate; (S)-Malate; Hydroxypyruvate; Glycerone; 3-Phospho-D-glycerate; D-Ribulose 5-phosphate; Methylamine; Acetyl phosphate; D-Xylulose 5-phosphate; CO; D-Glycerate; 2-Oxoadipate; D-Fructose 1,6-bisphosphate; Tyramine; Dimethylamine; Trimethylamine; Sulfoacetaldehyde; 2-Phospho-D-glycerate; Methanofuran; Coenzyme F420; Formylmethanofuran; O-Phospho-L-serine; S-Formylglutathione; N-Methyl-L-glutamate; Reduced coenzyme F420; Trimethylamine N-oxide; 5,6,7,8-Tetrahydromethanopterin; 5-Formyl-5,6,7,8-tetrahydromethanopterin; Methane; 3-Phosphonooxypyruvate; Coenzyme M; 2-(Methylthio)ethanesulfonate; 5,10-Methenyltetrahydromethanopterin; L-Malyl-CoA; 5,10-Methylenetetrahydromethanopterin; 5-Methyl-5,6,7,8-tetrahydromethanopterin; Coenzyme B; 5-Amino-6-(1-D-ribitylamino)uracil; Coenzyme M 7-mercaptoheptanoylthreonine-phosphate heterodisulfide; 3-Sulfopyruvate; D-arabino-Hex-3-ulose 6-phosphate; (2R)-O-Phospho-3-sulfolactate; (2R)-3-Sulfolactate; S-(Hydroxymethyl)glutathione; (R)-(Homo)2-citrate; 2-Oxopimelate; 2-Oxosuberate; 7-Oxoheptanoic acid; 7-Mercaptoheptanoic acid; 7-Mercaptoheptanoylthreonine; (-)-threo-Iso(homo)2-citrate; (R)-(Homo)3-citrate; (-)-threo-Iso(homo)3-citrate; 5-Methyl-H4SPT; Tetrahydrosarcinapterin; Coenzyme F420-3; Coenzyme F420-1; Coenzyme F420-0; 7,8-Didemethyl-8-hydroxy-5-deazariboflavin; (2S)-Lactyl-2-diphospho-5'-guanosine; (2S)-2-Phospholactate; cis-(Homo)2-aconitate; cis-(Homo)3-aconitate; gamma-Glutamyltyramine; (5-Formylfuran-3-yl)methyl phosphate; [5-(Aminomethyl)furan-3-yl]methyl phosphate; [5-(Aminomethyl)furan-3-yl]methyl diphosphate; (4-{4-[2-(gamma-L-Glutamylamino)ethyl]phenoxymethyl}furan-2-yl)methanamine; 5-Amino-5-(4-hydroxybenzyl)-6-(D-ribitylimino)-5,6-dihydrouracil; Dehydro coenzyme F420-0; Enolpyruvoyl-2-diphospho-5'-guanosine

Modules complete in this genome
Methanogenesis, acetate => methane (M00357)
F420 biosynthesis, archaea (M00378)
2-Oxocarboxylic acid chain extension, 2-oxoglutarate => 2-oxoadipate => 2-oxopimelate => 2-oxosuberate (M00608)
Methanogenesis, CO2 => methane (M00567)

Related pathways
Glycolysis / Gluconeogenesis; Pentose phosphate pathway; Glycine, serine and threonine metabolism; Lysine biosynthesis; Glyoxylate and dicarboxylate metabolism; Other carbon fixation pathways; Riboflavin metabolism; Folate biosynthesis; Nitrogen metabolism; Sulfur metabolism
